AGORA 1.03 Fusobacterium gonidiaformans ATCC 25563: Methionine and cysteine metabolism
Organism: Fusobacterium gonidiaformans ATCC 25563
6 reactions and 4 genes.

1. S-adenosylhomocysteine nucleosidase reversible, EC 3.2.2.9
   S-Adenosyl-L-homocysteine + H2O ⇌ Adenine + S-Ribosyl-L-homocysteine  (cytosol)
   Genes: 469615.3.peg.1051

2. ribosylhomocysteinase
   H2O + S-Ribosyl-L-homocysteine → L-homocysteine + D-ribose  (cytosol)

3. Methionine Synthase, EC 2.1.1.13
   5-Methyltetrahydrofolate + L-homocysteine → H+ + L-methionine + 5,6,7,8-Tetrahydrofolate  (cytosol)
   Genes: 469615.3.peg.591

4. Methionine Adenosyltransferase, EC 2.5.1.6
   ATP + H2O + L-methionine → S-Adenosyl-L-methionine + phosphate + Diphosphate  (cytosol)
   Genes: 469615.3.peg.710

5. Cysteine Desulfhydrase, EC 4.4.1.1, 4.4.1.28, 4.4.1.8
   L-cysteine + H2O → Hydrogen sulfide + Ammonium + pyruvate  (cytosol)

6. L-Serine Ammonia-Lyase Ec:4.3.1.17
   L-serine → Ammonium + pyruvate  (cytosol)
   Genes: 469615.3.peg.608